Plant polysaccharide degradation in Blautia nov ERR2230075
Subsystem of AGORA2 Blautia nov ERR2230075, a genome-scale metabolic model of Blautia nov ERR2230075, version 2.01. It holds 5 reactions and 4 genes.

1. a-galactosidase (stachyose) (STYSGH), EC 3.2.1.22
   H2O + Stachyose <-> D-Galactose + Raffinose  (cytosol)
   Genes: ERR2230075.contigs.RAST.CDS.3940

2. Raffinose galactohydrolase (RAFGH), EC 3.2.1.22
   H2O + Raffinose -> D-Galactose + Sucrose  (cytosol)
   Genes: ERR2230075.contigs.RAST.CDS.3940

3. sucrose hydrolyzing enzyme (SUCR), EC 3.2.1.26
   H2O + Sucrose -> D-Fructose + D-glucose  (cytosol)
   Genes: ERR2230075.contigs.RAST.CDS.3869

4. raffinose hydrolyzing enzyme (RAFH), EC 3.2.1.26
   H2O + Raffinose -> D-Fructose + Melibiose  (cytosol)
   Genes: ERR2230075.contigs.RAST.CDS.3997 or ERR2230075.contigs.RAST.CDS.3001

5. a-galactosidase (melibiose) (GALS3), EC 3.2.1.22
   H2O + Melibiose -> D-Galactose + D-glucose  (cytosol)
   Genes: ERR2230075.contigs.RAST.CDS.3940

Genes: ERR2230075.contigs.RAST.CDS.3940, ERR2230075.contigs.RAST.CDS.3997, ERR2230075.contigs.RAST.CDS.3001, ERR2230075.contigs.RAST.CDS.3869